A KEGG organism pathway
Organism: Mycobacterium intracellulare subsp. yongonense (Prokaryotes > Bacteria > Actinomycetota > Mycobacterium)
Derived from the reference map by orthology, which does not show that the pathway is active here.

Reaction sequence 1 (genes listed for only part of it)
(1) GTP => 2,5-Diamino-6-(5-phospho-D-ribosylamino)pyrimidin-4(3H)-one. GTP + 4 H2O <=> Formate + 2,5-Diamino-6-(5-phospho-D-ribosylamino)pyrimidin-4(3H)-one + 2 Orthophosphate (R00425, EC 3.5.4.25). Catalysed by 3,4-dihydroxy 2-butanone 4-phosphate synthase / GTP cyclohydrolase II: OEM_31710.
(2) 2,5-Diamino-6-(5-phospho-D-ribosylamino)pyrimidin-4(3H)-one => 5-Amino-6-(5'-phosphoribosylamino)uracil. 2,5-Diamino-6-(5-phospho-D-ribosylamino)pyrimidin-4(3H)-one + H2O <=> 5-Amino-6-(5'-phosphoribosylamino)uracil + Ammonia (R03459, EC 3.5.4.26). Catalysed by diaminohydroxyphosphoribosylaminopyrimidine deaminase / 5-amino-6-(5-phosphoribosylamino)uracil reductase: OEM_31750.
(3) 5-Amino-6-(5'-phosphoribosylamino)uracil => 5-Amino-6-(5'-phospho-D-ribitylamino)uracil. 5-Amino-6-(5'-phospho-D-ribitylamino)uracil + NADP+ <=> 5-Amino-6-(5'-phosphoribosylamino)uracil + NADPH + H+ (R03458, EC 1.1.1.193). Catalysed by diaminohydroxyphosphoribosylaminopyrimidine deaminase / 5-amino-6-(5-phosphoribosylamino)uracil reductase: OEM_31750.
(4) 5-Amino-6-(5'-phospho-D-ribitylamino)uracil => 5-Amino-6-(1-D-ribitylamino)uracil. Reaction R07280. No gene is listed for this step.
(5) New starting compound: D-Ribulose 5-phosphate => L-3,4-Dihydroxybutan-2-one 4-phosphate. D-Ribulose 5-phosphate <=> L-3,4-Dihydroxybutan-2-one 4-phosphate + Formate (R07281, EC 4.1.99.12). Catalysed by 3,4-dihydroxy 2-butanone 4-phosphate synthase / GTP cyclohydrolase II: OEM_31710.
(6) 5-Amino-6-(1-D-ribitylamino)uracil + L-3,4-Dihydroxybutan-2-one 4-phosphate => 6,7-Dimethyl-8-(D-ribityl)lumazine. 5-Amino-6-(1-D-ribitylamino)uracil + L-3,4-Dihydroxybutan-2-one 4-phosphate <=> 6,7-Dimethyl-8-(D-ribityl)lumazine + 2 H2O + Orthophosphate (R04457, EC 2.5.1.78). Catalysed by 6,7-dimethyl-8-ribityllumazine synthase: OEM_31700.
(7) 6,7-Dimethyl-8-(D-ribityl)lumazine => Riboflavin. 2 6,7-Dimethyl-8-(D-ribityl)lumazine <=> Riboflavin + 5-Amino-6-(1-D-ribitylamino)uracil (R00066, EC 2.5.1.9). Catalysed by riboflavin synthase: OEM_31720.
(8) Riboflavin => FMN. ATP + Riboflavin <=> ADP + FMN (R00549, EC 2.7.1.26). Catalysed by riboflavin kinase / FMN adenylyltransferase: OEM_35490.
(9) FMN => FAD. ATP + FMN <=> Diphosphate + FAD (R00161, EC 2.7.7.2). Catalysed by riboflavin kinase / FMN adenylyltransferase: OEM_35490.

Further reactions
Reduced FMN => Dimethylbenzimidazole. Reduced FMN + Oxygen <=> Dimethylbenzimidazole + D-Erythrose 4-phosphate + H2O (R09083, EC 1.13.11.79). Catalysed by 5,6-dimethylbenzimidazole synthase: OEM_47810.

The pathway described above: Riboflavin metabolism - Mycobacterium intracellulare subsp. yongonense
KEGG pathway myo00740
Class: Metabolism > Metabolism of cofactors and vitamins
